Gut microbiome atlas model msp_0261: Nicotinate and nicotinamide metabolism
Organism: [Bacteroides] sp. CAG:770 (metagenomic species pangenome msp_0261)
11 reactions.
The model file names no subsystems; reactions are grouped by the subsystem or pathway that their identifiers have in BiGG, VMH, KEGG or MetaCyc, so a group may be only a fragment of its pathway.

- ATP + NAD → NADP + ADP in the cytosol. ATP:NAD+ 2'-phosphotransferase (EC 2.7.1.23), no gene assigned.
- ATP + Nicotinamide ribonucleotide ⇌ NAD + PPi in the cytosol. ATP:nicotinamide-nucleotide adenylyltransferase (EC 2.7.7.1, 2.7.7.18), no gene assigned.
- H2O + Nicotinamide ribonucleotide → NH3 + Nicotinate ribonucleotide in the cytosol. Nicotinamide-D-ribonucleotide amidohydrolase (EC 3.5.1.42), no gene assigned.
- PPi + Nicotinate ribonucleotide ⇌ H+ + PRPP + Niacin in the cytosol. Nicotinate D-ribonucleotide:pyrophosphate phosphoribosyltransferase (EC 2.4.2.11), no gene assigned.
- Phosphate + Nicotinate D-ribonucleoside ⇌ Niacin + Ribose 1-phosphate in the cytosol. Nicotinate D-ribonucleoside:orthophosphate ribosyltransferase (EC 2.4.2.1), no gene assigned.
- Phosphate + N-Ribosylnicotinamide ⇌ Nicotinamide + Ribose 1-phosphate in the cytosol. N-Ribosylnicotinamide:orthophosphate ribosyltransferase (EC 2.4.2.1), no gene assigned.
- H2O + Nicotinamide → NH3 + Niacin in the cytosol. Nicotinamide amidohydrolase (EC 3.5.1.19), no gene assigned.
- ATP + Nicotinate ribonucleotide ⇌ PPi + Deamido-NAD in the cytosol. ATP:nicotinamide-nucleotide adenylyltransferase (EC 2.7.7.1, 2.7.7.18), no gene assigned.
- H2O + ATP + L-Glutamine + Deamido-NAD → NAD + PPi + AMP + L-Glutamate in the cytosol. Deamido-NAD+:L-glutamine amido-ligase (AMP-forming) (EC 6.3.5.1), no gene assigned.
- H2O + Nicotinate ribonucleotide → Phosphate + H+ + Nicotinate D-ribonucleoside in the cytosol. Nicotinate D-ribonucleotide phosphohydrolase (EC 3.1.3.5), no gene assigned.
- H2O + Nicotinamide ribonucleotide → Phosphate + H+ + N-Ribosylnicotinamide in the cytosol. Nicotinamide ribonucleotide phosphohydrolase (EC 3.1.3.5), no gene assigned.